SRR9220722.asm1 (Gibbons-Lab/2021_microbiome_course_data): Terpenoid backbone biosynthesis
Organism: an organism or community that the file does not name
6 reactions and 4 genes.
The model file names no subsystems; reactions are grouped by the subsystem or pathway that their identifiers have in BiGG, VMH, KEGG or MetaCyc, so a group may be only a fragment of its pathway.

reaction | equation | compartment | EC | gene rule | PMID
MECDPDH4E | 2-C-methyl-D-erythritol 2,4-cyclodiphosphate + Reduced ferredoxin + H+ <=> Oxidized ferredoxin + 1-hydroxy-2-methyl-2-(E)-butenyl 4-diphosphate + H2O | cytosol | - | k141_1_67 | -
DMPPS_syn: 1-hydroxy-2-methyl-2-(E)-butenyl 4-diphosphate reductase (dmpp) | 1-hydroxy-2-methyl-2-(E)-butenyl 4-diphosphate + H+ + NADPH => Dimethylallyl diphosphate + H2O + NADP+ | cytosol | 1.17.1.2 | k141_169_195 | -
IPDPS_syn: 1-hydroxy-2-methyl-2-(E)-butenyl 4-diphosphate reductase (ipdp) | 1-hydroxy-2-methyl-2-(E)-butenyl 4-diphosphate + H+ + NADPH => H2O + Isopentenyl diphosphate + NADP+ | cytosol | 1.17.1.2 | k141_169_195 | -
GGTT: Geranylgeranyltranstransferase | Geranylgeranyl diphosphate + Isopentenyl diphosphate => All trans Pentaprenyl diphosphate + Diphosphate | cytosol | 2.5.1.81 | k141_105_72 or k141_128_170 | -
PPTT: Trans pentaprenyltranstransferase | Isopentenyl diphosphate + All trans Pentaprenyl diphosphate => All trans Hexaprenyl diphosphate + Diphosphate | cytosol | 2.5.1.- | k141_128_170 | -
MECDPDH_syn: 2C-methyl-D-erythritol 2,4 cyclodiphosphate dehydratase | 2-C-methyl-D-erythritol 2,4-cyclodiphosphate + NADPH => 1-hydroxy-2-methyl-2-(E)-butenyl 4-diphosphate + H2O + NADP+ | cytosol | - | k141_1_67 | -